A KEGG organism pathway
Organism: Sulfurovum lithotrophicum (Prokaryotes > Bacteria > Campylobacterota > Sulfurovum)
Projected from a reference pathway through KEGG orthologs, so not all of it need apply to this organism.

[Reaction sequence 1]
1. L-Glutamate => L-Glutamyl-tRNA(Glu). tRNA(Glu) + L-Glutamate + ATP <=> L-Glutamyl-tRNA(Glu) + Diphosphate + AMP (R05578, EC 6.1.1.17). Catalysed by glutamyl-tRNA synthetase: YH65_01070, YH65_05205.
2. L-Glutamyl-tRNA(Glu) => (S)-4-Amino-5-oxopentanoate. L-Glutamyl-tRNA(Glu) + NADPH + H+ <=> (S)-4-Amino-5-oxopentanoate + tRNA(Glu) + NADP+ (R04109, EC 1.2.1.70). Catalysed by glutamyl-tRNA reductase: YH65_07935.
3. (S)-4-Amino-5-oxopentanoate => 5-Aminolevulinate. 5-Aminolevulinate <=> (S)-4-Amino-5-oxopentanoate (R02272, EC 5.4.3.8). Catalysed by glutamate-1-semialdehyde 2,1-aminomutase: YH65_04545.
4. 5-Aminolevulinate => Porphobilinogen. 2 5-Aminolevulinate <=> Porphobilinogen + 2 H2O (R00036, EC 4.2.1.24). Catalysed by porphobilinogen synthase: YH65_01755.
5. Porphobilinogen => Hydroxymethylbilane. 4 Porphobilinogen + H2O <=> Hydroxymethylbilane + 4 Ammonia (R00084, EC 2.5.1.61). Catalysed by hydroxymethylbilane synthase: hemC (YH65_07915).
6. Hydroxymethylbilane => Uroporphyrinogen III. Hydroxymethylbilane <=> Uroporphyrinogen III + H2O (R03165, EC 4.2.1.75). Catalysed by uroporphyrinogen-III synthase: YH65_02640.
7. Uroporphyrinogen III => Coproporphyrinogen III. Uroporphyrinogen III <=> Coproporphyrinogen III + 4 CO2 (R03197, EC 4.1.1.37). Catalysed by uroporphyrinogen decarboxylase: YH65_03765.
8. Coproporphyrinogen III => Protoporphyrinogen IX. Coproporphyrinogen III + 2 S-Adenosyl-L-methionine <=> Protoporphyrinogen IX + 2 CO2 + 2 L-Methionine + 2 5'-Deoxyadenosine (R06895, EC 1.3.98.3). Catalysed by oxygen-independent coproporphyrinogen III oxidase: YH65_01745.
9. Protoporphyrinogen IX => Protoporphyrin. Protoporphyrinogen IX + 3 Acceptor <=> Protoporphyrin + 3 Reduced acceptor (R12605, EC 1.3.99.-). Catalysed by protoporphyrinogen IX oxidase: YH65_02835.
10. Protoporphyrin => Heme. Protoporphyrin + Fe2+ <=> Heme + 2 H+ (R00310, EC 4.98.1.1). Catalysed by protoporphyrin/coproporphyrin ferrochelatase: YH65_03615.

[Reaction sequence 2]
1. UMP <=> UDP. ATP + UMP <=> ADP + UDP (R00158, EC 2.7.4.22). Catalysed by uridylate kinase: YH65_03360.
2. UDP <=> UTP. ATP + UDP <=> ADP + UTP (R00156, EC 2.7.4.6). Catalysed by nucleoside-diphosphate kinase: YH65_01915.
3. UTP => CTP. ATP + UTP + Ammonia <=> ADP + Orthophosphate + CTP (R00571, EC 6.3.4.2). Catalysed by CTP synthase: YH65_00015. Alternatively: ATP + UTP + L-Glutamine + H2O <=> ADP + Orthophosphate + CTP + L-Glutamate (R00573, EC 6.3.4.2). Catalysed by CTP synthase: YH65_00015.
4. CTP <=> CDP. ATP + CDP <=> ADP + CTP (R00570, EC 2.7.4.6). Catalysed by nucleoside-diphosphate kinase: YH65_01915.

[Reaction sequence 3]
1. L-Aspartate => Iminoaspartate. L-Aspartate + Oxygen <=> Iminoaspartate + Hydrogen peroxide (R00481, EC 1.4.3.16). Catalysed by L-aspartate oxidase: YH65_02570.
2. Iminoaspartate => Quinolinate. Quinolinate + 2 H2O + Orthophosphate <=> Iminoaspartate + Glycerone phosphate (R04292, EC 2.5.1.72). Catalysed by quinolinate synthase: YH65_02100.
3. Quinolinate => Nicotinate D-ribonucleotide. Nicotinate D-ribonucleotide + Diphosphate + CO2 <=> Quinolinate + 5-Phospho-alpha-D-ribose 1-diphosphate (R03348, EC 2.4.2.19). Catalysed by nicotinate-nucleotide pyrophosphorylase (carboxylating): YH65_02105.
4. Nicotinate D-ribonucleotide => Deamino-NAD+. ATP + Nicotinate D-ribonucleotide <=> Diphosphate + Deamino-NAD+ (R03005, EC 2.7.7.18). Catalysed by nicotinate-nucleotide adenylyltransferase: YH65_00585.
5. Deamino-NAD+ => NAD+. ATP + Deamino-NAD+ + L-Glutamine + H2O <=> AMP + Diphosphate + NAD+ + L-Glutamate (R00257, EC 6.3.5.1). Catalysed by NAD+ synthase (glutamine-hydrolysing): YH65_05105.

[Reaction sequence 4]
1. Pantothenate => D-4'-Phosphopantothenate. ATP + Pantothenate <=> ADP + D-4'-Phosphopantothenate (R03018, EC 2.7.1.33). Catalysed by type III pantothenate kinase: YH65_09100.
2. D-4'-Phosphopantothenate => (R)-4'-Phosphopantothenoyl-L-cysteine. CTP + D-4'-Phosphopantothenate + L-Cysteine <=> CMP + Diphosphate + (R)-4'-Phosphopantothenoyl-L-cysteine (R04231, EC 6.3.2.5). Catalysed by phosphopantothenoylcysteine decarboxylase / phosphopantothenate---cysteine ligase: YH65_02895.
3. (R)-4'-Phosphopantothenoyl-L-cysteine => Pantetheine 4'-phosphate. (R)-4'-Phosphopantothenoyl-L-cysteine <=> Pantetheine 4'-phosphate + CO2 (R03269, EC 4.1.1.36). Catalysed by phosphopantothenoylcysteine decarboxylase / phosphopantothenate---cysteine ligase: YH65_02895.
4. Pantetheine 4'-phosphate => Dephospho-CoA. ATP + Pantetheine 4'-phosphate <=> Diphosphate + Dephospho-CoA (R03035, EC 2.7.7.3). Catalysed by pantetheine-phosphate adenylyltransferase: YH65_06910.
5. Dephospho-CoA => CoA. ATP + Dephospho-CoA <=> ADP + CoA (R00130, EC 2.7.1.24). Catalysed by dephospho-CoA kinase: YH65_10960.

[Reaction sequence 5]
1. Pimeloyl-[acyl-carrier protein] => 8-Amino-7-oxononanoate. Pimeloyl-[acyl-carrier protein] + L-Alanine <=> 8-Amino-7-oxononanoate + Acyl-carrier protein + CO2 (R10124, EC 2.3.1.47). Catalysed by 8-amino-7-oxononanoate synthase: YH65_09415.
2. New starting compound: Pimeloyl-CoA => 8-Amino-7-oxononanoate. Pimeloyl-CoA + L-Alanine <=> 8-Amino-7-oxononanoate + CoA + CO2 (R03210, EC 2.3.1.47). Catalysed by 8-amino-7-oxononanoate synthase: YH65_09415.
3. 8-Amino-7-oxononanoate => 7,8-Diaminononanoate. S-Adenosyl-L-methionine + 8-Amino-7-oxononanoate <=> S-Adenosyl-4-methylthio-2-oxobutanoate + 7,8-Diaminononanoate (R03231, EC 2.6.1.62). Catalysed by adenosylmethionine---8-amino-7-oxononanoate aminotransferase: YH65_07975.
4. 7,8-Diaminononanoate => Dethiobiotin. ATP + 7,8-Diaminononanoate + CO2 <=> ADP + Orthophosphate + Dethiobiotin (R03182, EC 6.3.3.3). Catalysed by dethiobiotin synthetase: YH65_01835.
5. Dethiobiotin => Biotin. Dethiobiotin + Sulfur donor + 2 S-Adenosyl-L-methionine + 2 e- + 2 H+ <=> Biotin + 2 L-Methionine + 2 5'-Deoxyadenosine (R01078, EC 2.8.1.6). Catalysed by biotin synthase: YH65_00965.

[Reaction sequence 6]
1. GTP => (8S)-3',8-Cyclo-7,8-dihydroguanosine 5'-triphosphate. GTP + S-Adenosyl-L-methionine + Reduced acceptor <=> (8S)-3',8-Cyclo-7,8-dihydroguanosine 5'-triphosphate + 5'-Deoxyadenosine + L-Methionine + Acceptor (R09394, EC 4.1.99.22). Catalysed by GTP 3',8-cyclase: YH65_10000.
2. (8S)-3',8-Cyclo-7,8-dihydroguanosine 5'-triphosphate => Precursor Z. (8S)-3',8-Cyclo-7,8-dihydroguanosine 5'-triphosphate + H2O <=> Precursor Z + Diphosphate (R11372, EC 4.6.1.17). Catalysed by cyclic pyranopterin monophosphate synthase: YH65_10320.
3. Precursor Z => Molybdopterin. Precursor Z + 2 Thiocarboxy-[sulfur-carrier protein] <=> Molybdopterin + 2 Sulfur-carrier protein (R09395, EC 2.8.1.12). Catalysed by molybdopterin synthase catalytic subunit: YH65_01085.
4. Molybdopterin => Adenylated molybdopterin. ATP + Molybdopterin <=> Diphosphate + Adenylated molybdopterin (R09726, EC 2.7.7.75). Catalysed by molybdopterin adenylyltransferase: YH65_05675.
5. Adenylated molybdopterin => Molybdoenzyme molybdenum cofactor. Adenylated molybdopterin + Molybdate <=> Molybdoenzyme molybdenum cofactor + AMP + H2O (R09735, EC 2.10.1.1). Catalysed by molybdopterin molybdotransferase: YH65_01090, YH65_09960.

[Reaction sequence 7]
1. Chorismate => 3-[(1-Carboxyvinyl)oxy]benzoate. Chorismate <=> 3-[(1-Carboxyvinyl)oxy]benzoate + H2O (R10666, EC 4.2.1.151). Catalysed by chorismate dehydratase: YH65_01075.
2. 3-[(1-Carboxyvinyl)oxy]benzoate => 6-Amino-6-deoxyfutalosine. S-Adenosyl-L-methionine + 3-[(1-Carboxyvinyl)oxy]benzoate + H2O <=> 6-Amino-6-deoxyfutalosine + L-Methionine + HCO3- (R10667, EC 2.5.1.120). Catalysed by aminodeoxyfutalosine synthase: YH65_08455.
3. 6-Amino-6-deoxyfutalosine => Dehypoxanthine futalosine. 6-Amino-6-deoxyfutalosine + H2O <=> Dehypoxanthine futalosine + Adenine (R10668, EC 3.2.2.30). Catalysed by adenosylhomocysteine/aminodeoxyfutalosine nucleosidase: YH65_03305.
4. Dehypoxanthine futalosine => Cyclic dehypoxanthine futalosine. Dehypoxanthine futalosine + S-Adenosyl-L-methionine <=> Cyclic dehypoxanthine futalosine + 5'-Deoxyadenosine + L-Methionine (R08588, EC 1.21.98.1). Catalysed by cyclic dehypoxanthinyl futalosine synthase: YH65_02485.
5. Cyclic dehypoxanthine futalosine => 1,4-Dihydroxy-6-naphthoate. Cyclic dehypoxanthine futalosine <=> 1,4-Dihydroxy-6-naphthoate + Glycerone (R08589, EC 4.1.99.29). Catalysed by 5,8-dihydroxy-2-naphthoate synthase: YH65_10265.

[Reaction sequence 8]
1. IMP => N6-(1,2-Dicarboxyethyl)-AMP. GTP + IMP + L-Aspartate <=> GDP + Orthophosphate + N6-(1,2-Dicarboxyethyl)-AMP (R01135, EC 6.3.4.4). Catalysed by adenylosuccinate synthase: YH65_10185.
2. N6-(1,2-Dicarboxyethyl)-AMP => AMP. N6-(1,2-Dicarboxyethyl)-AMP <=> Fumarate + AMP (R01083, EC 4.3.2.2). Catalysed by adenylosuccinate lyase: YH65_10880.
3. AMP => ADP. ATP + AMP <=> 2 ADP (R00127, EC 2.7.4.3). Catalysed by adenylate kinase: YH65_04205, YH65_09155.
4. ADP => ATP. ATP + NDP <=> ADP + Nucleoside triphosphate (R00331, EC 2.7.4.6). Catalysed by nucleoside-diphosphate kinase: YH65_01915.

[Reaction sequence 9 (genes listed for only part of it)]
1. Malonyl-[acyl-carrier protein] => Malonyl-[acp] methyl ester. S-Adenosyl-L-methionine + Malonyl-[acyl-carrier protein] <=> S-Adenosyl-L-homocysteine + Malonyl-[acp] methyl ester (R09543, EC 2.1.1.197). Catalysed by malonyl-CoA O-methyltransferase: YH65_00195.
2. Malonyl-[acp] methyl ester => 3-Ketoglutaryl-[acp] methyl ester. Malonyl-[acp] methyl ester + Malonyl-[acyl-carrier protein] <=> 3-Ketoglutaryl-[acp] methyl ester + CO2 + Acyl-carrier protein (R10115, EC 2.3.1.179). Catalysed by 3-oxoacyl-[acyl-carrier-protein] synthase II: YH65_00825.
3. 3-Ketoglutaryl-[acp] methyl ester => 3-Hydroxyglutaryl-[acp] methyl ester. 3-Ketoglutaryl-[acp] methyl ester + NADPH + H+ <=> 3-Hydroxyglutaryl-[acp] methyl ester + NADP+ (R10116, EC 1.1.1.100). Catalysed by 3-oxoacyl-[acyl-carrier protein] reductase: YH65_00675.
4. 3-Hydroxyglutaryl-[acp] methyl ester => Enoylglutaryl-[acp] methyl ester. 3-Hydroxyglutaryl-[acp] methyl ester <=> Enoylglutaryl-[acp] methyl ester + H2O (R10117, EC 4.2.1.59). Catalysed by 3-hydroxyacyl-[acyl-carrier-protein] dehydratase: YH65_04495.
5. Enoylglutaryl-[acp] methyl ester => Glutaryl-[acp] methyl ester. Enoylglutaryl-[acp] methyl ester + NADPH + H+ <=> Glutaryl-[acp] methyl ester + NADP+ (R10118, EC 1.3.1.10). Catalysed by enoyl-[acyl-carrier protein] reductase I: YH65_06085.
6. Glutaryl-[acp] methyl ester => 3-Ketopimeloyl-[acp] methyl ester. Glutaryl-[acp] methyl ester + Malonyl-[acyl-carrier protein] <=> 3-Ketopimeloyl-[acp] methyl ester + CO2 + Acyl-carrier protein (R10119, EC 2.3.1.179). Catalysed by 3-oxoacyl-[acyl-carrier-protein] synthase II: YH65_00825.
7. 3-Ketopimeloyl-[acp] methyl ester => 3-Hydroxypimeloyl-[acp] methyl ester. 3-Ketopimeloyl-[acp] methyl ester + NADPH + H+ <=> 3-Hydroxypimeloyl-[acp] methyl ester + NADP+ (R10120, EC 1.1.1.100). Catalysed by 3-oxoacyl-[acyl-carrier protein] reductase: YH65_00675.
8. 3-Hydroxypimeloyl-[acp] methyl ester => Enoylpimeloyl-[acp] methyl ester. 3-Hydroxypimeloyl-[acp] methyl ester <=> Enoylpimeloyl-[acp] methyl ester + H2O (R10121, EC 4.2.1.59). Catalysed by 3-hydroxyacyl-[acyl-carrier-protein] dehydratase: YH65_04495.
9. Enoylpimeloyl-[acp] methyl ester => Pimeloyl-[acyl-carrier protein] methyl ester. Enoylpimeloyl-[acp] methyl ester + NADPH + H+ <=> Pimeloyl-[acyl-carrier protein] methyl ester + NADP+ (R10122, EC 1.3.1.10). Catalysed by enoyl-[acyl-carrier protein] reductase I: YH65_06085.
10. Pimeloyl-[acyl-carrier protein] methyl ester => Pimeloyl-[acyl-carrier protein]. Reaction R09725. No gene is listed for this step.

[Reaction sequence 10 (genes listed for only part of it)]
1. GTP => 2,5-Diamino-6-(5-phospho-D-ribosylamino)pyrimidin-4(3H)-one. GTP + 4 H2O <=> Formate + 2,5-Diamino-6-(5-phospho-D-ribosylamino)pyrimidin-4(3H)-one + 2 Orthophosphate (R00425, EC 3.5.4.25). Catalysed by GTP cyclohydrolase II: YH65_01760; 3,4-dihydroxy 2-butanone 4-phosphate synthase / GTP cyclohydrolase II: YH65_06045.
2. 2,5-Diamino-6-(5-phospho-D-ribosylamino)pyrimidin-4(3H)-one => 5-Amino-6-(5'-phosphoribosylamino)uracil. 2,5-Diamino-6-(5-phospho-D-ribosylamino)pyrimidin-4(3H)-one + H2O <=> 5-Amino-6-(5'-phosphoribosylamino)uracil + Ammonia (R03459, EC 3.5.4.26). Catalysed by diaminohydroxyphosphoribosylaminopyrimidine deaminase / 5-amino-6-(5-phosphoribosylamino)uracil reductase: YH65_02155.
3. 5-Amino-6-(5'-phosphoribosylamino)uracil => 5-Amino-6-(5'-phospho-D-ribitylamino)uracil. 5-Amino-6-(5'-phospho-D-ribitylamino)uracil + NADP+ <=> 5-Amino-6-(5'-phosphoribosylamino)uracil + NADPH + H+ (R03458, EC 1.1.1.193). Catalysed by diaminohydroxyphosphoribosylaminopyrimidine deaminase / 5-amino-6-(5-phosphoribosylamino)uracil reductase: YH65_02155.
4. 5-Amino-6-(5'-phospho-D-ribitylamino)uracil => 5-Amino-6-(1-D-ribitylamino)uracil. Reaction R07280. No gene is listed for this step.
5. New starting compound: D-Ribulose 5-phosphate => L-3,4-Dihydroxybutan-2-one 4-phosphate. D-Ribulose 5-phosphate <=> L-3,4-Dihydroxybutan-2-one 4-phosphate + Formate (R07281, EC 4.1.99.12). Catalysed by 3,4-dihydroxy 2-butanone 4-phosphate synthase / GTP cyclohydrolase II: YH65_06045.
6. 5-Amino-6-(1-D-ribitylamino)uracil + L-3,4-Dihydroxybutan-2-one 4-phosphate => 6,7-Dimethyl-8-(D-ribityl)lumazine. 5-Amino-6-(1-D-ribitylamino)uracil + L-3,4-Dihydroxybutan-2-one 4-phosphate <=> 6,7-Dimethyl-8-(D-ribityl)lumazine + 2 H2O + Orthophosphate (R04457, EC 2.5.1.78). Catalysed by 6,7-dimethyl-8-ribityllumazine synthase: ribH (YH65_02475).
7. 6,7-Dimethyl-8-(D-ribityl)lumazine => Riboflavin. 2 6,7-Dimethyl-8-(D-ribityl)lumazine <=> Riboflavin + 5-Amino-6-(1-D-ribitylamino)uracil (R00066, EC 2.5.1.9). Catalysed by riboflavin synthase: YH65_10030.
8. Riboflavin => FMN. ATP + Riboflavin <=> ADP + FMN (R00549, EC 2.7.1.26). Catalysed by riboflavin kinase / FMN adenylyltransferase: YH65_08905.
9. FMN => FAD. ATP + FMN <=> Diphosphate + FAD (R00161, EC 2.7.7.2). Catalysed by riboflavin kinase / FMN adenylyltransferase: YH65_08905.

[Reaction sequence 11 (genes listed for only part of it)]
1. Cob(II)yrinate a,c diamide => Adenosyl cobyrinate a,c diamide. Reaction R12184. No gene is listed for this step.
2. Adenosyl cobyrinate a,c diamide => Adenosyl cobyrinate hexaamide. Adenosyl cobyrinate a,c diamide + 4 L-Glutamine + 4 ATP + 4 H2O <=> Adenosyl cobyrinate hexaamide + 4 L-Glutamate + 4 Orthophosphate + 4 ADP (R05225, EC 6.3.5.10). Catalysed by adenosylcobyric acid synthase: YH65_07335.
3. Adenosyl cobyrinate hexaamide => Adenosyl cobinamide. ATP + Adenosyl cobyrinate hexaamide + (R)-1-Aminopropan-2-ol <=> ADP + Orthophosphate + Adenosyl cobinamide (R07302, EC 6.3.1.10). Catalysed by adenosylcobinamide-phosphate synthase: YH65_07340.
4. Adenosyl cobinamide => Adenosyl cobinamide phosphate. Adenosyl cobinamide + ATP <=> Adenosyl cobinamide phosphate + ADP (R05221, EC 2.7.1.156). Catalysed by adenosylcobinamide kinase / adenosylcobinamide-phosphate guanylyltransferase: YH65_07325. Alternatively: Adenosyl cobinamide + GTP <=> Adenosyl cobinamide phosphate + GDP (R06558, EC 2.7.1.156). Catalysed by adenosylcobinamide kinase / adenosylcobinamide-phosphate guanylyltransferase: YH65_07325.
* Alternative to steps 3-4: Adenosyl cobyrinate hexaamide => Adenosyl cobinamide phosphate. Adenosyl cobyrinate hexaamide + D-1-Aminopropan-2-ol O-phosphate + ATP <=> Adenosyl cobinamide phosphate + ADP + Orthophosphate (R06529, EC 6.3.1.10). Catalysed by adenosylcobinamide-phosphate synthase: YH65_07340.
5. Adenosyl cobinamide phosphate => Adenosine-GDP-cobinamide. Adenosyl cobinamide phosphate + GTP <=> Adenosine-GDP-cobinamide + Diphosphate (R05222, EC 2.7.7.62). Catalysed by adenosylcobinamide kinase / adenosylcobinamide-phosphate guanylyltransferase: YH65_07325.
6. New starting compound: Dimethylbenzimidazole => N1-(5-Phospho-alpha-D-ribosyl)-5,6-dimethylbenzimidazole. Reaction R04148. No gene is listed for this step.
7. N1-(5-Phospho-alpha-D-ribosyl)-5,6-dimethylbenzimidazole => alpha-Ribazole. Reaction R04594. No gene is listed for this step.
8. Adenosine-GDP-cobinamide + alpha-Ribazole => Cobamide coenzyme. Cobamide coenzyme + GMP <=> Adenosine-GDP-cobinamide + alpha-Ribazole (R05223, EC 2.7.8.26). Catalysed by adenosylcobinamide-GDP ribazoletransferase: YH65_07350.

[Reaction sequence 12 (genes listed for only part of it)]
1. L-Glutamyl-tRNA(Glu) => (S)-4-Amino-5-oxopentanoate. Reaction R04109 (YH65_07935), as in step 2 of reaction sequence 1.
2. (S)-4-Amino-5-oxopentanoate => 5-Aminolevulinate. Reaction R02272 (YH65_04545), as in step 3 of reaction sequence 1.
3. 5-Aminolevulinate => Porphobilinogen. Reaction R00036 (YH65_01755), as in step 4 of reaction sequence 1.
4. Porphobilinogen => Hydroxymethylbilane. Reaction R00084 (hemC), as in step 5 of reaction sequence 1.
5. Hydroxymethylbilane => Uroporphyrinogen III. Reaction R03165 (YH65_02640), as in step 6 of reaction sequence 1.
6. Uroporphyrinogen III => Precorrin 2. 2 S-Adenosyl-L-methionine + Uroporphyrinogen III <=> 2 S-Adenosyl-L-homocysteine + Precorrin 2 (R03194, EC 2.1.1.107). Catalysed by uroporphyrin-III C-methyltransferase: YH65_09605.
7. Precorrin 2 => Sirohydrochlorin. Precorrin 2 + NAD+ <=> Sirohydrochlorin + NADH + H+ (R03947, EC 1.3.1.76). Catalysed by precorrin-2 dehydrogenase: YH65_09585.
8. Sirohydrochlorin => Siroheme. Reaction R02864. No gene is listed for this step.

[Reaction sequence 13 (genes listed for only part of it)]
1. Sulfur-carrier protein => Adenylyl-[sulfur-carrier protein]. Reaction R07459. No gene is listed for this step.
2. Adenylyl-[sulfur-carrier protein] => Thiocarboxy-[sulfur-carrier protein]. [Enzyme]-S-sulfanylcysteine + Adenylyl-[sulfur-carrier protein] + Reduced acceptor <=> AMP + Thiocarboxy-[sulfur-carrier protein] + [Enzyme]-cysteine + Acceptor (R07461, EC 2.8.1.4). Catalysed by tRNA uracil 4-sulfurtransferase: YH65_05265.
3. New starting compound: Glycine => Iminoglycine. Glycine + Oxygen <=> Iminoglycine + Hydrogen peroxide (R07463, EC 1.4.3.19). Catalysed by glycine oxidase: YH65_08515.
4. 1-Deoxy-D-xylulose 5-phosphate + Iminoglycine + Thiocarboxy-[sulfur-carrier protein] => 2-[(2R,5Z)-2-Carboxy-4-methylthiazol-5(2H)-ylidene]ethyl phosphate. 1-Deoxy-D-xylulose 5-phosphate + Iminoglycine + Thiocarboxy-[sulfur-carrier protein] <=> 2-[(2R,5Z)-2-Carboxy-4-methylthiazol-5(2H)-ylidene]ethyl phosphate + Sulfur-carrier protein + 2 H2O (R10247, EC 2.8.1.10). Catalysed by thiazole synthase: YH65_08505.
5. 2-[(2R,5Z)-2-Carboxy-4-methylthiazol-5(2H)-ylidene]ethyl phosphate => 2-(2-Carboxy-4-methylthiazol-5-yl)ethyl phosphate. Reaction R09977. No gene is listed for this step.
6. New starting compound: Aminoimidazole ribotide => 4-Amino-2-methyl-5-(phosphooxymethyl)pyrimidine. Aminoimidazole ribotide + S-Adenosyl-L-methionine <=> 4-Amino-2-methyl-5-(phosphooxymethyl)pyrimidine + 5'-Deoxyadenosine + L-Methionine + Formate + CO (R03472, EC 4.1.99.17). Catalysed by phosphomethylpyrimidine synthase: YH65_08520.
7. 4-Amino-2-methyl-5-(phosphooxymethyl)pyrimidine => 4-Amino-5-hydroxymethyl-2-methylpyrimidine diphosphate. ATP + 4-Amino-2-methyl-5-(phosphooxymethyl)pyrimidine <=> ADP + 4-Amino-5-hydroxymethyl-2-methylpyrimidine diphosphate (R04509, EC 2.7.4.7). Catalysed by hydroxymethylpyrimidine/phosphomethylpyrimidine kinase: YH65_08495.
8. 4-Amino-5-hydroxymethyl-2-methylpyrimidine diphosphate + 2-(2-Carboxy-4-methylthiazol-5-yl)ethyl phosphate => Thiamin monophosphate. 4-Amino-5-hydroxymethyl-2-methylpyrimidine diphosphate + 2-(2-Carboxy-4-methylthiazol-5-yl)ethyl phosphate <=> Thiamin monophosphate + Diphosphate + CO2 (R10712, EC 2.5.1.3). Catalysed by thiamine-phosphate pyrophosphorylase: YH65_08500.
9. Thiamin monophosphate => Thiamin diphosphate. ATP + Thiamin monophosphate <=> ADP + Thiamin diphosphate (R00617, EC 2.7.4.16). Catalysed by thiamine-monophosphate kinase: YH65_05805.

[Reaction sequence 14]
1. L-Glutamine => Carbamoyl phosphate. 2 ATP + L-Glutamine + HCO3- + H2O <=> 2 ADP + Orthophosphate + L-Glutamate + Carbamoyl phosphate (R00575, EC 6.3.5.5). Catalysed by carbamoyl-phosphate synthase large subunit: YH65_02610, carB (YH65_04470), YH65_07070; carbamoyl-phosphate synthase small subunit: YH65_10175.
2. Carbamoyl phosphate => N-Carbamoyl-L-aspartate. Carbamoyl phosphate + L-Aspartate <=> Orthophosphate + N-Carbamoyl-L-aspartate (R01397, EC 2.1.3.2). Catalysed by aspartate carbamoyltransferase catalytic subunit: YH65_01830.
3. N-Carbamoyl-L-aspartate => (S)-Dihydroorotate. (S)-Dihydroorotate + H2O <=> N-Carbamoyl-L-aspartate (R01993, EC 3.5.2.3). Catalysed by dihydroorotase: YH65_09225.
4. (S)-Dihydroorotate => Orotate. (S)-Dihydroorotate + Quinone <=> Orotate + Hydroquinone (R01868, EC 1.3.5.2). Catalysed by dihydroorotate dehydrogenase: YH65_07600.
5. Orotate + 5-Phospho-alpha-D-ribose 1-diphosphate => Orotidine 5'-phosphate. Orotidine 5'-phosphate + Diphosphate <=> Orotate + 5-Phospho-alpha-D-ribose 1-diphosphate (R01870, EC 2.4.2.10). Catalysed by orotate phosphoribosyltransferase: YH65_00180.
6. Orotidine 5'-phosphate => UMP. Orotidine 5'-phosphate <=> UMP + CO2 (R00965, EC 4.1.1.23). Catalysed by orotidine-5'-phosphate decarboxylase: YH65_05115.

[Reaction sequence 15 (genes listed for only part of it)]
1. L-Valine <=> 3-Methyl-2-oxobutanoic acid. L-Valine + 2-Oxoglutarate <=> 3-Methyl-2-oxobutanoic acid + L-Glutamate (R01214, EC 2.6.1.42). Catalysed by branched-chain amino acid aminotransferase: YH65_09835.
2. 3-Methyl-2-oxobutanoic acid => 2-Dehydropantoate. 5,10-Methylenetetrahydrofolate + 3-Methyl-2-oxobutanoic acid + H2O <=> Tetrahydrofolate + 2-Dehydropantoate (R01226, EC 2.1.2.11). Catalysed by 3-methyl-2-oxobutanoate hydroxymethyltransferase: YH65_01715.
3. 2-Dehydropantoate => (R)-Pantoate. Reaction R02472. No gene is listed for this step.
4. New starting compound: L-Aspartate => beta-Alanine. L-Aspartate <=> beta-Alanine + CO2 (R00489, EC 4.1.1.11). Catalysed by aspartate 1-decarboxylase: YH65_00265.
5. (R)-Pantoate + beta-Alanine => Pantothenate. ATP + (R)-Pantoate + beta-Alanine <=> AMP + Diphosphate + Pantothenate (R02473, EC 6.3.2.1). Catalysed by pantoate--beta-alanine ligase: YH65_09460.

[Reaction sequence 16 (genes listed for only part of it)]
1. Tetrahydrofolate => 5,10-Methylenetetrahydrofolate. 5,10-Methylenetetrahydrofolate + Glycine + H2O <=> Tetrahydrofolate + L-Serine (R00945, EC 2.1.2.1). Catalysed by glycine hydroxymethyltransferase: glyA (YH65_08825).
2. 5,10-Methylenetetrahydrofolate <=> 5,10-Methenyltetrahydrofolate. 5,10-Methylenetetrahydrofolate + NADP+ <=> 5,10-Methenyltetrahydrofolate + NADPH (R01220, EC 1.5.1.5). Catalysed by methylenetetrahydrofolate dehydrogenase (NADP+) / methenyltetrahydrofolate cyclohydrolase: YH65_05065.
3. 5,10-Methenyltetrahydrofolate <=> 10-Formyltetrahydrofolate. 5,10-Methenyltetrahydrofolate + H2O <=> 10-Formyltetrahydrofolate + H+ (R01655, EC 3.5.4.9). Catalysed by methylenetetrahydrofolate dehydrogenase (NADP+) / methenyltetrahydrofolate cyclohydrolase: YH65_05065.
4. 10-Formyltetrahydrofolate => Tetrahydrofolate. Reaction R00943. No gene is listed for this step.

[Reaction sequence 17 (genes listed for only part of it)]
1. Octanoyl-[acp] => [Lipoyl-carrier protein E2]-N6-octanoyl-L-lysine. Reaction R12427. No gene is listed for this step.
2. [Lipoyl-carrier protein E2]-N6-octanoyl-L-lysine => Enzyme N6-(dihydrolipoyl)lysine. [Lipoyl-carrier protein E2]-N6-octanoyl-L-lysine + [Fe-S] cluster scaffold protein carrying a [4Fe-4S]2+ cluster + 2 S-Adenosyl-L-methionine + 2 Reduced [2Fe-2S] ferredoxin + 8 H+ <=> Enzyme N6-(dihydrolipoyl)lysine + [Fe-S] cluster scaffold protein + 2 Hydrogen sulfide + 4 Fe2+ + 2 L-Methionine + 2 5'-Deoxyadenosine + 2 Oxidized [2Fe-2S] ferredoxin (R12423, EC 2.8.1.8). Catalysed by lipoyl synthase: YH65_06810.
3. From the substrate of step 1: Octanoyl-[acp] => [Glycine cleavage system H]-N6-octanoyl-L-lysine. Octanoyl-[acp] + Glycine cleavage system H <=> [Glycine cleavage system H]-N6-octanoyl-L-lysine + Acyl-carrier protein (R12428, EC 2.3.1.181). Catalysed by lipoyl(octanoyl) transferase: YH65_06805.
4. [Glycine cleavage system H]-N6-octanoyl-L-lysine => Dihydrolipoylprotein. [Glycine cleavage system H]-N6-octanoyl-L-lysine + [Fe-S] cluster scaffold protein carrying a [4Fe-4S]2+ cluster + 2 S-Adenosyl-L-methionine + 2 Reduced [2Fe-2S] ferredoxin + 8 H+ <=> Dihydrolipoylprotein + [Fe-S] cluster scaffold protein + 2 Hydrogen sulfide + 4 Fe2+ + 2 L-Methionine + 2 5'-Deoxyadenosine + 2 Oxidized [2Fe-2S] ferredoxin (R12424, EC 2.8.1.8). Catalysed by lipoyl synthase: YH65_06810.

[Further reactions]
* Demethylmenaquinol => Menaquinol. Demethylmenaquinol + S-Adenosyl-L-methionine <=> Menaquinol + S-Adenosyl-L-homocysteine (R09736, EC 2.1.1.163). Catalysed by demethylmenaquinone methyltransferase / 2-methoxy-6-polyprenyl-1,4-benzoquinol methylase: YH65_02160.
* 4-Hydroxybenzoate + all-trans-Polyprenyl diphosphate => 4-Hydroxy-3-polyprenylbenzoate. all-trans-Polyprenyl diphosphate + 4-Hydroxybenzoate <=> 4-Hydroxy-3-polyprenylbenzoate + Diphosphate (R05000, EC 2.5.1.39). Catalysed by 4-hydroxybenzoate polyprenyltransferase: YH65_00525.
* 4-Hydroxy-3-polyprenylbenzoate => 2-Polyprenylphenol. 2-Polyprenylphenol + CO2 <=> 4-Hydroxy-3-polyprenylbenzoate (R04985, EC 4.1.1.98). Catalysed by 4-hydroxy-3-polyprenylbenzoate decarboxylase: YH65_07905; flavin prenyltransferase: YH65_06905.
* 2-Methoxy-6-all-trans-polyprenyl-1,4-benzoquinol => 5-Methoxy-2-methyl-3-(all-trans-polyprenyl)benzene-1,4-diol. S-Adenosyl-L-methionine + 2-Methoxy-6-all-trans-polyprenyl-1,4-benzoquinol <=> S-Adenosyl-L-homocysteine + 5-Methoxy-2-methyl-3-(all-trans-polyprenyl)benzene-1,4-diol (R09737, EC 2.1.1.201). Catalysed by demethylmenaquinone methyltransferase / 2-methoxy-6-polyprenyl-1,4-benzoquinol methylase: YH65_02160.
* Coproporphyrin III => Fe-coproporphyrin III. Fe-coproporphyrin III + 2 H+ <=> Coproporphyrin III + Fe2+ (R11329, EC 4.99.1.9). Catalysed by protoporphyrin/coproporphyrin ferrochelatase: YH65_03615.
* 7,8-Dihydroneopterin => 6-(Hydroxymethyl)-7,8-dihydropterin. 7,8-Dihydroneopterin <=> Glycolaldehyde + 6-(Hydroxymethyl)-7,8-dihydropterin (R03504, EC 4.1.2.25). Catalysed by 7,8-dihydroneopterin aldolase/epimerase/oxygenase: YH65_02090.
* 6-(Hydroxymethyl)-7,8-dihydropterin => Dihydropteroate. 6-(Hydroxymethyl)-7,8-dihydropterin + 4-Aminobenzoate <=> Dihydropteroate + H2O (R03066, EC 2.5.1.15). Catalysed by dihydropteroate synthase: YH65_08925.
* 6-Hydroxymethyl-7,8-dihydropterin diphosphate => Dihydropteroate. 6-Hydroxymethyl-7,8-dihydropterin diphosphate + 4-Aminobenzoate <=> Diphosphate + Dihydropteroate (R03067, EC 2.5.1.15). Catalysed by dihydropteroate synthase: YH65_08925.
* Dihydropteroate => Dihydrofolate. ATP + Dihydropteroate + L-Glutamate <=> ADP + Orthophosphate + Dihydrofolate (R02237, EC 6.3.2.12, 6.3.2.17). Catalysed by dihydrofolate synthase / folylpolyglutamate synthase: YH65_01975.
* D-Glucose 1-phosphate => UDP-glucose. UTP + D-Glucose 1-phosphate <=> Diphosphate + UDP-glucose (R00289, EC 2.7.7.9). Catalysed by UTP--glucose-1-phosphate uridylyltransferase: YH65_02390.
* O-Phospho-4-hydroxy-L-threonine => 2-Amino-3-oxo-4-phosphonooxybutyrate. O-Phospho-4-hydroxy-L-threonine + NAD+ <=> 2-Amino-3-oxo-4-phosphonooxybutyrate + NADH + H+ (R05681, EC 1.1.1.262). Catalysed by 4-hydroxythreonine-4-phosphate dehydrogenase: pdxA (YH65_03520).
* 2-Amino-3-oxo-4-phosphonooxybutyrate => 3-Amino-2-oxopropyl phosphate. 2-Amino-3-oxo-4-phosphonooxybutyrate <=> 3-Amino-2-oxopropyl phosphate + CO2 (R07406, EC 1.1.1.262). Catalysed by 4-hydroxythreonine-4-phosphate dehydrogenase: pdxA.
* 3-Amino-2-oxopropyl phosphate => Pyridoxine phosphate. 3-Amino-2-oxopropyl phosphate + 1-Deoxy-D-xylulose 5-phosphate <=> Pyridoxine phosphate + Orthophosphate + 2 H2O (R05838, EC 2.6.99.2). Catalysed by pyridoxine 5-phosphate synthase: YH65_03525.
* 6-Amino-6-deoxyfutalosine => Futalosine. 6-Amino-6-deoxyfutalosine + H2O <=> Futalosine + Ammonia (R10695, EC 3.5.4.40). Catalysed by aminodeoxyfutalosine deaminase: YH65_03960.
* 8-Amino-7-(carboxyamino)nonanoate => Dethiobiotin. 8-Amino-7-(carboxyamino)nonanoate + ATP <=> Dethiobiotin + ADP + Orthophosphate (R12934, EC 6.3.3.3). Catalysed by dethiobiotin synthetase: YH65_01835.
* Siroheme => 12,18-Didecarboxysiroheme. Siroheme <=> 12,18-Didecarboxysiroheme + 2 CO2 (R12000, EC 4.1.1.111). Catalysed by siroheme decarboxylase: YH65_09595.
* Chorismate => 4-Amino-4-deoxychorismate. Chorismate + L-Glutamine <=> 4-Amino-4-deoxychorismate + L-Glutamate (R01716, EC 2.6.1.85). Catalysed by para-aminobenzoate synthetase component I: YH65_01825.
* 4-Amino-4-deoxychorismate => 4-Aminobenzoate. 4-Amino-4-deoxychorismate <=> 4-Aminobenzoate + Pyruvate (R05553, EC 4.1.3.38). Catalysed by 4-amino-4-deoxychorismate lyase: YH65_09240.
* GTP => 7,8-Dihydroneopterin 3'-triphosphate. GTP + H2O <=> 7,8-Dihydroneopterin 3'-triphosphate + Formate (R00424, EC 3.5.4.16). Catalysed by GTP cyclohydrolase IA: YH65_00045; GTP cyclohydrolase I: YH65_09365.
* 7,8-Dihydroneopterin 3'-triphosphate => 6-Pyruvoyltetrahydropterin. 7,8-Dihydroneopterin 3'-triphosphate <=> 6-Pyruvoyltetrahydropterin + Triphosphate (R04286, EC 4.2.3.12). Catalysed by 6-pyruvoyltetrahydropterin/6-carboxytetrahydropterin synthase: YH65_09965.
* 4-Methyl-5-(2-phosphooxyethyl)thiazole + 4-Amino-5-hydroxymethyl-2-methylpyrimidine diphosphate => Thiamin monophosphate. 4-Amino-5-hydroxymethyl-2-methylpyrimidine diphosphate + 4-Methyl-5-(2-phosphooxyethyl)thiazole <=> Diphosphate + Thiamin monophosphate (R03223, EC 2.5.1.3). Catalysed by thiamine-phosphate pyrophosphorylase: YH65_08500.
* NAD+ => NADP+. ATP + NAD+ <=> ADP + NADP+ (R00104, EC 2.7.1.23). Catalysed by NAD+ kinase: YH65_04655.
* Tetrahydrofolate <=> THF-L-glutamate. ATP + Tetrahydrofolate + L-Glutamate <=> ADP + Orthophosphate + THF-L-glutamate (R00942, EC 6.3.2.17). Catalysed by dihydrofolate synthase / folylpolyglutamate synthase: YH65_01975.
* 4-Amino-5-hydroxymethyl-2-methylpyrimidine => 4-Amino-2-methyl-5-(phosphooxymethyl)pyrimidine. ATP + 4-Amino-5-hydroxymethyl-2-methylpyrimidine <=> ADP + 4-Amino-2-methyl-5-(phosphooxymethyl)pyrimidine (R03471, EC 2.7.1.49). Catalysed by hydroxymethylpyrimidine/phosphomethylpyrimidine kinase: YH65_08495.
* Enzyme N6-(dihydrolipoyl)lysine <=> Enzyme N6-(lipoyl)lysine. Enzyme N6-(dihydrolipoyl)lysine + NAD+ <=> Enzyme N6-(lipoyl)lysine + NADH + H+ (R07618, EC 1.8.1.4). Catalysed by dihydrolipoyl dehydrogenase: YH65_05855.
* L-Methionine => S-Adenosyl-L-methionine. Orthophosphate + Diphosphate + S-Adenosyl-L-methionine <=> ATP + L-Methionine + H2O (R00177, EC 2.5.1.6). Catalysed by S-adenosylmethionine synthetase: YH65_01905, YH65_04920.
* L-Cysteine => [Enzyme]-S-sulfanylcysteine. [Enzyme]-cysteine + L-Cysteine <=> [Enzyme]-S-sulfanylcysteine + L-Alanine (R07460, EC 2.8.1.7). Catalysed by cysteine desulfurase: YH65_00035.
* THF-polyglutamate <=> THF-polyglutamate. ATP + THF-polyglutamate(n) + L-Glutamate <=> ADP + Orthophosphate + THF-polyglutamate(n+1) (R04241, EC 6.3.2.17). Catalysed by dihydrofolate synthase / folylpolyglutamate synthase: YH65_01975.

[Other genes on the map]
* YH65_03990: 2-amino-4-hydroxy-6-hydroxymethyldihydropteridine pyrophosphokinase [K00950; EC 2.7.6.3]

Name of this pathway: Biosynthesis of cofactors - Sulfurovum lithotrophicum
KEGG pathway slh01240
Class: Pathway map

[Modules complete in this genome]
* Adenine ribonucleotide biosynthesis, IMP => ADP,ATP (M00049)
* Pyrimidine ribonucleotide biosynthesis, UMP => UDP/UTP,CDP/CTP (M00052)
* NAD biosynthesis, aspartate => quinolinate => NAD (M00115)
* Coenzyme A biosynthesis, pantothenate => CoA (M00120)
* Heme biosynthesis, plants and bacteria, glutamate => heme (M00121)
* Biotin biosynthesis, pimeloyl-ACP/CoA => biotin (M00123)
* Molybdenum cofactor biosynthesis, GTP => molybdenum cofactor (M00880)
* Menaquinone biosynthesis, modified futalosine pathway (M00931)
